Reactions with no subsystem in Streptococcus sp. 'group B'
Subsystem of 1319.3 (emmamglass/Bacterial_Pathogens_GENRE_Database), a genome-scale metabolic model of Streptococcus sp. 'group B'. It holds 136 reactions and 133 genes.
The model names genes by KEGG entries, such as mthr:MSTHT_0740. These are probably homologs, not this organism's own genes.

- 2 GTP <-> 2 PPi + cdiGMP + 2 H+ in the cytosol. Pled (EC 2.7.7.65), encoded by mthr:MSTHT_0740 or twi:Thewi_2388 or nam:NAMH_1049 or gba:J421_2715 or marn:LN42_03890 or asoc:CB4_03438 or afl:Aflv_1936 or acp:A2cp1_1566 or caby:Cabys_1654 or anb:ANA_C11942 or eaa:I862_02625 or pbj:VN24_15505 or tjr:TherJR_1765.
- H2S + 3 H2O + NADP <-> Sulfite + NADPH + 5 H+ in the cytosol. Hydrogen Sulfide Nadp Oxidoreductase, encoded by git:C6V83_07625.
- H2S2O3 + O-Acetyl-L-serine + trdrd <-> Acetate + H+ + Sulfite + L-Cysteine + trdox in the cytosol. O3-Acetyl-L-serine acetate-lyase (adding hydrogen sulfide) (EC 2.5.1.47, 2.5.1.49), encoded by sagt:GBSCOH1_0315 or mbry:B1812_01580.
- 0.4928 L-Glutamate + 0.7723 Glycine + 0.5051 L-Alanine + 0.6114 L-Lysine + 0.2801 L-Aspartate + 0.3653 L-Arginine + 0.4928 L-Glutamine + 0.4091 L-Serine + 0.2145 L-Methionine + 0.1028 L-Tryptophan + 0.3329 L-Phenylalanine + 0.2097 L-Tyrosine + 0.1073 L-Cysteine + 0.6555 L-Leucine + 0.1546 L-Histidine + 0.3041 L-Proline + 0.2801 L-Asparagine + 0.5807 L-Valine + 0.3526 L-Threonine + 0.5107 L-Isoleucine <-> Protein in the cytosol. Protein synthesis (B. subtilis), no gene assigned.
- Protein + UDP-GLUCOSE <-> Cpd-8540 + UDP in the cytosol. alpha-1,4-glucan-protein synthase (UDP-forming) (EC 2.4.1.112), no gene assigned.
- General-Protein-Substrates + UDP-GLUCOSE <-> UDP + Cpd-8540 in the cytosol. alpha-1,4-glucan-protein synthase (UDP-forming) (EC 2.4.1.112), no gene assigned.
- Protein <-> L-Glutamyl-tRNA-Glu in the cytosol. rxn05787, no gene assigned.
- ATP + L-Glutamate <-> PPi + AMP + L-Glutamyl-tRNA-Glu in the cytosol. Glutamyl-tRNA synthetase, mitochondrial, no gene assigned.
- 33 ATP + 26 L-Glutamate + 12 tRNA-Glu <-> 22 PPi + 43 AMP + 39 H+ + 6 L-Glutamyl-tRNA-Glu in the cytosol. L Glutamate Trna Glu Ligase Amp Forming, no gene assigned.
- 1.527 L-Glutamate + 0.044 Glycine + 1.153 L-Alanine + 5.7e-05 L-Lysine + 0.414 L-Aspartate + 0.096 L-Arginine + 0.612 L-Serine + 0.123 L-Methionine + 0.004 L-Tryptophan + 0.313 L-Phenylalanine + 0.244 L-Tyrosine + 1.509 L-Leucine + 0.091 L-Histidine + 0.762 L-Proline + 0.249 L-Valine + 0.175 L-Threonine + 0.464 L-Isoleucine + 0.031 L-Cystine <-> Protein in the cytosol. Protein Synthesis C, no gene assigned.
- 0.5 L-Alanine + 0.25 L-Arginine + 0.5 L-Asparagine + 0.5 L-Aspartate + 0.05 L-Cysteine + 0.25 L-Glutamine + 0.5 L-Glutamate + 0.5 Glycine + 0.05 L-Histidine + 0.5 L-Isoleucine + 0.5 L-Leucine + 0.5 L-Lysine + 0.25 L-Methionine + 0.5 L-Phenylalanine + 0.25 L-Proline + 0.5 L-Serine + 0.5 L-Threonine + 0.05 L-Tryptophan + 0.25 L-Tyrosine + 0.5 L-Valine + H2O + 20 ATP -> Protein biosynthesis + 20 ADP + 20 Phosphate in the cytosol. Protein biosynthesis, no gene assigned.
- 0.4 Protein biosynthesis + 0.15 RNA transcription + 0.05 DNA replication + 0.05 Lipid + 0.2 Cell Wall polymer + 0.2 Cofactor Pool + 20 H2O + 20 ATP -> Biomass + 20 ADP + 20 Phosphate in the cytosol. Biomass Reaction, no gene assigned.
- Dethiobiotin + 2 S-Adenosyl-L-methionine + L-Cysteine -> L-Alanine + 2 L-Methionine + BIOT + 2 Deoxyadenosine in the cytosol. biotin-synthase--ala-L-producing, no gene assigned.
- N-Acetylmuramoyl-Ala + H2O <-> N-Acetyl-D-muramoate + L-Alanine in the cytosol. N-Acetylmuramoyl-Ala amidohydrolase (EC 3.5.1.28), encoded by aun:AWM73_00700 or cdj:BFC22_03470 or aeq:AEQU_1161 or scg:SCI_1345 or stn:STND_1949 or srq:SR187_6300 or aoe:Clos_2439 or roc:HF520_02550 or sip:N597_08650.
- 0.005 Mg + 0.005 Ca2+ + 0.005 BIOT + 0.005 PAN + 0.005 Pyridoxol + 0.005 Folate + 0.005 Nicotinamide + 0.005 ABEE + 0.005 Riboflavin + 0.005 Thiamin + 0.005 Co2+ + 0.005 Mn2+ + 0.005 Na+ + 0.005 Fe2+ + 0.005 K+ + 0.005 Cl- + 0.005 Acetyl-CoA + 0.0005 CoA + 0.0005 FAD + 0.005 NAD + 0.005 NADH + 0.005 NADP + 0.005 NADPH + 0.005 ATP + 0.005 ADP + 0.5 Phosphate + 0.005 PPi + 0.005 GTP + 0.005 GDP -> Cofactor Pool in the cytosol. Cofactor Pool, no gene assigned.
- 2'-Deoxyribonucleoside triphosphate + H2O + trdox <-> Ribonucleoside triphosphate + trdrd in the cytosol. 2'-Deoxyribonucleoside Triphosphate:Oxydized-Thioredoxin 2'-Oxidoreductase (EC 1.17.4.2), encoded by cst:CLOST_2257.
- DNA 5'-phosphate + NAD <-> Nicotinamide ribonucleotide + DNA + AMP in the cytosol. (Deoxyribonucleotide)n:5'-phospho-(deoxyribonucleotide)m ligase (AMP-forming, NMN-forming) (EC 6.5.1.2), encoded by eex:EZJ17_02505 or san:gbs0868 or rum:CK1_05510.
- DNA 5'-phosphate + ATP <-> PPi + AMP + DNA in the cytosol. (Deoxyribonucleotide)n:5'-phospho-(deoxyribonucleotide)m ligase (AMP-forming) (EC 6.5.1.1), encoded by brh:RBRH_00476 or phh:AFB00_26510.
- Base Q + tRNA guanine <-> tRNA queuine + Guanine in the cytosol. tRNA-guanine:queuine tRNA-ribosyltransferase (EC 2.4.2.29), encoded by sags:SaSA20_0362 or psf:PSE_3210.
- ADPglucose <-> Amylose + ADP in the cytosol. Starch Synthase (EC 2.4.1.21), encoded by sagt:GBSCOH1_0782 or tcb:TCARB_0721 or bage:BADSM9389_16620.
- 2 Amylose <-> Starch in the cytosol. 1,4-alpha-glucan branching enzyme / starch branching enzyme class II (SBE2-1) (EC 2.4.1.18), encoded by sag:SAG0853.
- H2O + Starch <-> Maltose in the cytosol. [matodextrin has been excluded, C unbalanced]beta-amylase (BMY1) / 1,4-alpha-D-glucan maltohydrolase (EC 3.2.1.2), encoded by sagt:GBSCOH1_0635.
- Starch <-> Dextrin in the cytosol. Alpha-Amylase, Amy3, Putative / 1,4-Alpha-D-Glucan Glucanohydrolase, Putative (EC 3.2.1.1), encoded by sagt:GBSCOH1_0635.
- 2 H2O + Dextrin <-> 2 ALPHA-D-GLUCOSE in the cytosol. Isomaltase (EC 3.2.1.10), encoded by cbe:Cbei_0735.
- H2O + Dextrin <-> ALPHA-D-GLUCOSE in the cytosol. R06199 (EC 3.2.1.10, 3.2.1.3), encoded by cbe:Cbei_0735.
- 50 ATP + 50 Glucose-1-phosphate <-> 50 ADP + 50 PPi + Starch in the cytosol. ADP Glucose Pyrophosphorylase (EC 2.7.7.27), no gene assigned.
- Monocarboxylic acid amide + H2O <-> Carboxylic acid + NH3 in the cytosol. Monocarboxylic acid amide amidohydrolase (EC 3.5.1.4), encoded by sag:SAG1611 or lagg:B0E33_10030 or vei:Veis_0353 or sagt:GBSCOH1_1335.
- Riboflavin + NADH + 2 H+ <-> Reduced riboflavin + NAD in the cytosol. Reduced-Riboflavin:Nad+ Oxidoreductase (EC 1.5.1.30, 1.5.1.41), encoded by lpw:LpgJCM5343_16810.
- FAD + NADH + H+ <-> FADH2 + NAD in the cytosol. Fadh2:Nad+ Oxidoreductase (EC 1.5.1.37), encoded by lpw:LpgJCM5343_16810.
- dTDPglucose <-> dTDP-galactose in the cytosol. dTDPglucose 4-epimerase (EC 5.1.3.2), encoded by erf:FIU90_05980 or sak:SAK_1882.
- H2O + 1,3-Bisphospho-D-glycerate -> Phosphate + H+ + 3-Phosphoglycerate in the cytosol. Acylphosphatase (EC 3.6.1.7), encoded by sag:SAG1607.
- Dihydrolipoamide + NAD <-> NADH + H+ + Lipoamide in the cytosol. Dihydrolipoamide Dehydrogenase (EC 1.8.1.4), encoded by oih:OB1415 or sag:SAG0881 or ckn:Calkro_1927.
- Lipoamide + Pyruvate + H+ -> S-Acetyldihydrolipoamide + CO2 in the cytosol. PYRUVATEDECARB-RXN (EC 1.2.4.1), encoded by sag:SAG0879 or sag:SAG0878.
- H+ + 3-Methyl-2-oxobutanoate + Lipoamide -> S-(2-Methylpropionyl)-dihydrolipoamide + CO2 in the cytosol. 3-Methyl-2-Oxobutanoate:Lipoamide Oxidoreductase(Decarboxylating And Acceptor-2-Methylpropanoylating) (EC 1.2.4.4), encoded by vbs:EGM51_15505.
- 2-Oxo-3-methylvalerate + H+ + Lipoamide <-> S-(2-Methylbutanoyl)-dihydrolipoamide + CO2 in the cytosol. 2-oxoisovalerate dehydrogenase, putative / 3-methyl-2-oxobutanoate dehydrogenase, putative / branched-chain alpha-keto acid dehydrogenase E1 alpha subunit, putative (EC 1.2.4.4), encoded by vbs:EGM51_15505.
- 4MOP + Lipoamide <-> S-(3-Methylbutanoyl)-dihydrolipoamide-E + CO2 in the cytosol. 4-Methyl-2-Oxopentanoate:[Dihydrolipoyllysine-Residue (2-Methylpropanoyl)Transferase] Lipoyllysine 2-Oxidoreductase (Decarboxylating, Acceptor-2-Methylpropanoylating) (EC 1.2.4.4), encoded by vbs:EGM51_15505.
- H2O2 + Methanol -> Formaldehyde + 2 H2O in the cytosol. Methanol Hydrogen Peroxide Oxidoreductase (EC 1.11.1.21, 1.11.1.6, 1.11.1.7), encoded by rsa:RSal33209_0845.
- Adenylylselenate + ATP <-> 3'-Phosphoadenylylselenate + ADP + H+ in the cytosol. ATP:adenylylsulfate 3'-phosphotransferase (EC 2.7.1.25), encoded by xau:Xaut_1400 or rpd:RPD_1153 or cfm:BJL90_12025 or mym:A176_004709 or gur:Gura_3828 or fer:FNB15_04195.
- 4-Carboxy-4-hydroxy-2-oxoadipate <-> 4-Carboxy-2-oxo-3-hexenedioate + H2O in the cytosol. 4-Carboxy-4-hydroxy-2-oxoadipate hydro-lyase (EC 4.2.1.80), encoded by ebw:BWG_0239.
- UDP-glucose <-> UDP + Cellulose in the cytosol. Cellulose Synthase (Udp-Forming) (EC 2.4.1.12), encoded by bgy:BGLY_4536.
- 2 Cellulose + H2O <-> CELB in the cytosol. R06200 (EC 3.2.1.4, 3.2.1.91), encoded by kcr:Kcr_1605 or amo:Anamo_1093.
- 2-Dehydro-D-galactonate + NADP <-> 2,5-diketo-D-gluconate + NADPH + H+ in the cytosol. 2-dehydro-L-idonate:NADP+ 5-oxidoreductase (EC 1.1.1.274), encoded by sace:GIY23_21310 or plul:FOB45_24270.
- 5beta-Cholestane-3alpha,7alpha,26-triol + NAD <-> 3alpha,7alpha-Dihydroxy-5beta-cholestan-26-al + NADH + H+ in the cytosol. rxn03282 (EC 1.1.1.1), encoded by sag:SAG0428 or std:SPPN_10495.
- Adenosine 3-5-bisphosphate + H2O -> Phosphate + AMP in the cytosol. 3'(2'),5'-BISPHOSPHATE-NUCLEOTIDASE-RXN (EC 3.1.3.7), encoded by cdc:CD196_1175 or dal:Dalk_2742 or sagt:GBSCOH1_0522 or kst:KSMBR1_2007.
- D-Glucuronyl-N-acetyl-1,3-beta-D-galactosaminylproteoglycan + UDP-N-acetyl-D-galactosamine <-> N-Acetyl-beta-D-galactosaminyl-1,4-beta-D-glucuronyl-N-acetyl-1,3- beta-D-galactosaminylproteoglycan + UDP in the cytosol. Udp-N-Acetyl-D-Galactosamine:D-Glucuronyl-N-Acetyl-1,3-Beta-D-Galactosaminylproteoglycan Beta-1,4-N-Acetylgalactosaminyltransferase (EC 2.4.1.175), encoded by this:HZT40_01845.
- (2Z,6Z,10Z,14Z,18Z,22Z,26Z,30Z,34E,38E)-3,7,11,15,19,23,27,31,35,39,43-undecamethyltetratetraconta-2,6,10,14,18,22,26,30,34,38,42-undecaen-1-yl phosphate + UDP-glucose <-> alpha-D-Glucopyranosyl-diphospho-ditrans,octacis-undecaprenol + UMP in the cytosol. UDP-glucose:ditrans,octacis-undecaprenyl-phosphate glucose phosphotransferase (EC 2.7.8.31), encoded by pbor:BSF38_00473.
- H2O + 30 UDP-glucose + 30 UDP-N-acetyl-D-galactosamine <-> tcam + 30 UDP + 30 H+ + 30 UMP in the cytosol. TECA4S, no gene assigned.
- 30 H2O + 30 UDP-glucose + 30 UDP-N-acetyl-D-galactosamine <-> tcam + 30 UDP + 60 H+ + 30 UMP in the cytosol. Minor Teichoic Acid Synthesis (N=30), no gene assigned.
- Vitamin K + NADH + H+ <-> Reduced Vitamin K + NAD in the cytosol. NADH:(quinone-acceptor) oxidoreductase (EC 1.6.5.2), encoded by apak:AP3564_02830.
- Pyruvate + 2-Hydroxyethyl-ThPP <-> (2S)-2-hydroxy-2-methyl-3-oxobutanoate + TPP in the cytosol. (S)-2-Acetolactate pyruvate-lyase (carboxylating) (EC 2.2.1.6), encoded by sagt:GBSCOH1_1098.
- 2-Oxobutyrate + 2-Hydroxyethyl-ThPP <-> 2-Aceto-2-hydroxybutanoate + TPP in the cytosol. (S)-2-Aceto-2-hydroxybutanoate pyruvate-lyase (carboxylating) (EC 2.2.1.6), encoded by sagt:GBSCOH1_1098.
- Pyruvate + 2-Hydroxyethyl-ThPP <-> TPP + ALCTT in the cytosol. 2-Acetolactate pyruvate-lyase (carboxylating) (EC 2.2.1.6), encoded by sagt:GBSCOH1_1098.
- NADPH + H+ + 2-Aceto-2-hydroxybutanoate <-> H2O + NADP + 3MOP in the cytosol. Lumped Isoleucine Synthesis (EC 1.1.1.86, 4.2.1.9), no gene assigned.
- cellobiose 6-phoshate + H2O <-> beta-D-Glucose + beta-D-Glucose 6-phosphate in the cytosol. 6-Phospho-Beta-D-Glucosyl-(1->4)-D-Glucose 6-Phosphoglucohydrolase (EC 3.2.1.86), encoded by sagr:SAIL_12150 or sagt:GBSCOH1_0718 or sof:NCTC11214_02786 or sagt:GBSCOH1_1009.
- Purine + Ribose 1-phosphate -> Nebularine + Phosphate in the cytosol. Purine-Nucleoside:Phosphate Ribosyltransferase (EC 2.4.2.1), encoded by sag:SAG1180 or sagt:GBSCOH1_1084.
- tRNA uridine + C15812 + ATP <-> C15811 + tRNA containing s2U + PPi + AMP in the cytosol. [enzyme]-S-sulfanylcysteine:tRNA-uridine sulfurtransferase(ATP-hydrolysing) (EC 2.8.1.4), encoded by sag:SAG2144.
- Glycine + 5-Formyltetrahydrofolate + tRNA containing s2U + AH2 <-> Tetrahydrofolate + tRNA containing cnm5s2U + H2O + A in the cytosol. tRNA uridine 5-carboxymethylaminomethyl modification, encoded by sagt:GBSCOH1_0803 or bbay:A4V04_10485 or lot:AXF11_05490 or cpip:CJF12_00870 or amw:U370_05005 or blau:DQQ01_00290 or tav:G4V39_07830 or san:gbs2101 or lgo:JCM16774_2276.
- 1,2-Diacyl-3-O-(alpha-D-glucopyranosyl)-sn-glycerol + UDP-glucose <-> Glcalpha1->2Glcalpha1->3acyl2Gro + UDP in the cytosol. Udp-Glucose:1,2-Diacyl-3-O-(Alpha-D-Glucopyranosyl)-Sn-Glycerol (1->2) Glucosyltransferase (EC 2.4.1.208), encoded by sagt:GBSCOH1_0636 or abae:CL176_09770.
- 14 Farnesylfarnesylgeraniol + 37 1-4-Dihydroxy-2-naphthoate <-> 47 2dmmq7 + 27 CO2 + 14 PPi + 135 H+ in the cytosol. R05617_c, encoded by sag:SAG1744.
- ATP + D-Fructose <-> ADP + H+ + D-fructose-6-phosphate in the cytosol. Fructokinase (EC 2.7.1.1, 2.7.1.4), encoded by sag:SAG1689.
- Protein asparagine + Oligosaccharide-PP-Dol <-> Glycoprotein with the oligosaccharide chain attached by N-glycosyl linkage to protein L-asparagine + Dolichyl diphosphate in the cytosol. Dolichyl-Diphosphooligosaccharide:Protein-L-Asparagine Oligopolysaccharidotransferase (EC 2.4.1.119, 2.4.99.18), encoded by nga:Ngar_c06000.
- NADH + H+ + Oxidized glutathione <-> NAD + 2 GSH in the cytosol. glutathione-disulfide reductase (EC 1.8.1.7), encoded by llm:llmg_2331 or sagt:GBSCOH1_1236.
- GSH + 2-(S-Glutathionyl)acetyl chloride <-> 2-(S-Glutathionyl)acetyl glutathione in the cytosol. 2-(S-Glutathionyl)acetyl chloride:glutathione R-transferase (EC 2.5.1.18), no gene assigned.
- tRNA(Sec) + ATP + L-Serine <-> L-Seryl-tRNA(Sec) + 2 ADP + PPi + AMP in the cytosol. L-serine:tRNASec ligase (AMP-forming) (EC 6.1.1.11), encoded by sagt:GBSCOH1_0336.
- H2O + NAD + UDP-glucose -> NADH + 4 H+ + UDPglucuronate in the cytosol. Udp Glucose Nad 6 Oxidoreductase, encoded by sst:SSUST3_0748.
- N-Acetyl-beta-D-galactosaminyl-(1->4)-beta-D- glucuronosylproteoglycan + UDPglucuronate <-> beta-D-Glucuronosyl-(1->3)-N-acetyl-beta-D-galactosaminyl-(1->4)- beta-D-glucuronosylproteoglycan + UDP in the cytosol. Alpha-D-Glucuronate:N-Acetyl-Beta-D-Galactosaminyl-(1->4)-Beta-D-Glucuronosyl-Proteoglycan 3-Beta-Glucuronosyltransferase (EC 2.4.1.226), encoded by this:HZT40_01845.
- NAD + 4-(Phosphonooxy)-threonine -> NADH + CO2 + 3-Amino-2-oxopropyl phosphate in the cytosol. 4-(phosphonooxy)threonine:NAD oxidoreductase (EC 1.1.1.262), encoded by rhj:HZY79_12550.
- ATP + N-Acetyl-beta-D-glucosamine <-> 2-acetamido-2-deoxy-1-O-phosphonato-alpha-D-glucopyranose + ADP + H+ in the cytosol. ATP:N-acetyl-D-glucosamine 1-phosphotransferase (EC 2.7.1.162), encoded by sgn:SGRA_0649.
- PPi + 4--cytidine5-diphospho-2-C-methyl-D-erythritol -> 2-C-methyl-D-erythritol4-phosphate + ADP + CTP in the cytosol. CTP: 2-C-Methyl-D-erythritol 4-phosphate cytidylyltransferase (EC 2.7.7.60), encoded by sagl:GBS222_1167.
- tRNA precursor + ATP + 2 CTP <-> tRNA with a 3' CCA end + 3 PPi in the cytosol. CTP,CTP,ATP:tRNA cytidylyl,cytidylyl,adenylyltransferase (EC 2.7.7.72), encoded by cni:Calni_0967 or sagt:GBSCOH1_1202.
- tRNA with a 3' CC + ATP <-> PPi + H+ + tRNA with a 3' CCA end in the cytosol. ATP:tRNA adenylyltransferase (EC 2.7.7.72), encoded by cni:Calni_0967 or sagt:GBSCOH1_1202.
- CTP + tRNA precursor <-> tRNA with a 3' cytidine + PPi in the cytosol. CTP:tRNA cytidylyltransferase (EC 2.7.7.72), encoded by cni:Calni_0967 or sagt:GBSCOH1_1202.
- CTP + tRNA with a 3' cytidine <-> tRNA with a 3' CC + PPi + H+ in the cytosol. CTP:tRNA cytidylyltransferase (EC 2.7.7.72), encoded by cni:Calni_0967 or sagt:GBSCOH1_1202.
- 0.5 CTP + 0.5 UTP + 2 ATP + 0.5 GTP + H2O -> RNA transcription + 2 ADP + 2 Phosphate + PPi in the cytosol. RNA transcription, no gene assigned.
- 1,2-ditetradecanoyl-sn-glycerol 3-phosphate + CTP <-> CDP-1,2-ditetradecanoylglycerol + PPi + H+ in the cytosol. CDP-diacylglycerol synthetase (n-C14:0) (EC 2.7.7.41), no gene assigned.
- Glycerol-3-phosphate + CDP-1,2-ditetradecanoylglycerol <-> CMP + Phosphatidylglycerophosphate ditetradecanoyl in the cytosol. Phosphatidylglycerol synthase (n-C14:0) (EC 2.7.8.5), no gene assigned.
- 0.005 Phosphatidylglycerophosphate ditetradecanoyl + 0.005 Phosphatidylglycerophosphate dihexadecanoyl + 0.005 Phosphatidylglycerol dioctadecanoyl + 0.005 Diglucosyl-1,2 dipalmitoylglycerol + 0.005 Diglucosyl-1,2 dimyristoylglycerol + 0.005 Monoglucosyl-1,2 dipalmitoylglycerol + 0.005 Monoglucosyl-1,2 dimyristoylglycerol -> Lipid in the cytosol. Lipid composition, no gene assigned.
- 9 ATP + 2 Mevalonic acid -> 9 ADP + 11 H+ + 9 5-phosphomevalonate in the cytosol. Atp R Mevalonate 5 Phosphotransferase, encoded by sag:SAG1326.
- Cyanoglycoside + H2O <-> Cyanohydrin + D-Glucose in the cytosol. Cyanoglycoside glucohydrolase (EC 3.2.1.21), encoded by now:GBF35_11770.
- Selenide <-> Selenomethionine in the cytosol. RXN-11041, no gene assigned.
- H2O + ATP + Selenomethionine <-> Se-Adenosylselenomethionine + Phosphate + PPi + H+ in the cytosol. Atp:L-Selenomethione S-Adenosyltransferase (EC 2.5.1.6), encoded by sezo:SeseC_00892 or sagt:GBSCOH1_0756.
- Undecaprenyl-diphospho-N-acetylmuramoyl-(N-acetylglucosamine)-L-alanyl-gamma-D-glutamyl-L-lysyl-D-alanyl-D-alanine + Undecaprenyl-diphospho-N-acetylmuramoyl--N-acetylglucosamine-L-ala-D-glu-meso-2-6-diaminopimeloyl-D-ala-D-ala + 4 ATP + H2O -> generic peptidoglycan (mass) + Bactoprenyl diphosphate + 0.5 D-Alanine + 4 ADP + 4 Phosphate in the cytosol. Peptidoglycan synthesis, no gene assigned.
- H2O + UDP-N-acetylmuramoyl-L-alanyl-D-glutamyl-L-lysyl-D-alanyl-D-alanine <-> UDP-N-acetylmuramoyl-L-alanyl-D-glutamyl-L-lysyl-D-alanine + D-Alanine in the cytosol. Udp-N-Acetylmuramoyl-L-Alanyl-Gamma-D-Glutamyl-L-Lysyl-D-Alanyl-D-Alanine Carboxypeptidase (EC 3.4.17.8), no gene assigned.
- H2O + UDPMurAc(oyl-L-Ala-D-gamma-Glu-L-Lys-D-Ala-D-Ala) <-> D-Alanine + UDP-N-acetylmuramoyl-L-alanyl-D-glutamyl-L-lysyl-D-alanine in the cytosol. UDP-N-acetylmuramoyl-L-alanyl-gamma-D-glutamyl-L-lysyl-D-alanyl-D-alanine carboxypeptidase, no gene assigned.
- 0.05 Teichoic acid + 1.5 generic peptidoglycan (mass) -> Cell Wall polymer in the cytosol. Gram positive cell wall biosynthesis, no gene assigned.
- H2O [extracellular] + ATP [cytosol] + 2 K+ [extracellular] + 3 Na+ [extracellular] <-> 2 K+ [cytosol] + 3 Na+ [cytosol] + ADP [cytosol] + Phosphate [cytosol] + H+ [cytosol]. Sodium Pump (EC 3.6.3.9, 7.2.2.l), no gene assigned.
- L-Tryptophan + 4-methylthio 2-oxobutyrate -> L-Methionine + p-hydroxyphenylpyruvate in the cytosol. Aminotransferase, no gene assigned.
- 3 Fumarate + ProtoporphyrinogenIX <-> Protoporphyrin + 3 Succinate in the cytosol. protoporphyrinogen oxidase (anaerobic) (EC 1.3.3.4), no gene assigned.
- dATP + 0.5 dCTP + TTP + 0.5 dGTP + 4 ATP + H2O -> DNA replication + 4 ADP + 4 Phosphate + PPi in the cytosol. DNA replication, no gene assigned.
- L-Tyrosine <-> Phenol + Dehydroalanine in the cytosol. rxn44864_c, no gene assigned.
- CDP-1,2-dihexadecanoylglycerol + L-Inositol <-> CMP + H+ + 1-Phosphatidyl-myo-inositol in the cytosol. CDP diacylglycerol inositon 3-phosphatidyltransferase, no gene assigned.
- 1-Phosphatidyl-myo-inositol + H2O <-> 1,2-Diacyl-sn-glycerol dihexadecanoyl + H+ + Inositol 1-phosphate in the cytosol. phospholipase C, no gene assigned.
- UDP-glucose + 1,2-Diacyl-sn-glycerol dihexadecanoyl <-> UDP + Monoglucosyl-1,2 dipalmitoylglycerol in the cytosol. palmitoyl-UDP-glucosyltransferase (monoglucosyl), no gene assigned.
- UDP-glucose + Monoglucosyl-1,2 dipalmitoylglycerol <-> UDP + Diglucosyl-1,2 dipalmitoylglycerol in the cytosol. palmitoyl-UDP-glucosyltransferase (diglucosyl), no gene assigned.
- NH3 + ribose-5-phosphate + Glyceraldehyde3-phosphate -> 4 H2O + Phosphate + Pyridoxal phosphate + H+ in the cytosol. Pyridoxal 5'-Phosphate Synthase (Glutamine Hydrolyzing) (EC 4.3.3.6), no gene assigned.
- fructoselysine + ATP <-> fructoselysine Phosphate + ADP in the cytosol. Fructoselysine Kinase, no gene assigned.
- fructoselysine Phosphate + H2O <-> L-Lysine + H+ + D-glucose-6-phosphate in the cytosol. Fructoselysine phosphate deglycase, no gene assigned.
- [tRNA(Ile2)]-cytidine34 + ATP + L-Lysine <-> [tRNA(Ile2)]-lysidine34 + H2O + PPi + AMP in the cytosol. L-lysine:[tRNA(Ile2)]-cytidine34 ligase (AMP-forming) (EC 6.3.4.19), encoded by sagt:GBSCOH1_0013.
- (R)-3-Hydroxybutanoate + Octanoyl-CoA + ATP + 2 NADP + 3 O2 + 2 L-Lysine + L-Serine + SALC <-> carboxymycobactin-T--R8-carbon--final-carbon-is-carboxyl-group + 5 H2O + 2 NADPH + ADP + Phosphate + CoA + CO2 + 4 H+ in the cytosol. carboxymycobactin-synthesis, no gene assigned.
- iron-III--chelated-carboxymycobactin-T--R8-carbon--final-carbon-is-carboxyl-group <-> carboxymycobactin-T--R8-carbon--final-carbon-is-carboxyl-group + fe3 in the cytosol. carboxymycobactin-Fe3-unloading, no gene assigned.
- 3 H2O + 3 NAD + 3 O2 + 3 CoA + Octanoyl-CoA <-> 3 NADH + 4 Acetyl-CoA + 3 H2O2 + 3 H+ in the cytosol. fatty acid oxidation (octanoyl-CoA), peroxisomal, no gene assigned.
- Carboxybiotin-carboxyl-carrier protein + Acetyl-CoA <-> Holo-[carboxylase] + Malonyl-CoA in the cytosol. Acetyl-Coa Carboxylase (Biotin-Dependent) (EC 6.4.1.2), encoded by sagr:SAIL_4330 or sagt:GBSCOH1_0333.
- ATP + H2CO3 + Holo-[carboxylase] <-> ADP + Phosphate + H+ + Carboxybiotin-carboxyl-carrier protein in the cytosol. biotin carboxylase (EC 6.3.4.14), encoded by sagl:GBS222_0108.
- L-2-Amino-4-(hydroxymethylphosphinyl)butanoate + Acetyl-CoA <-> N-Acetylphinothricin + CoA + H+ in the cytosol. acetyl-CoA:phosphinothricin N-acetyltransferase (EC 2.3.1.183), encoded by ag:CAA35093.
- L-alanine-D-glutamate-meso-2,6-diaminoheptanedioate + H2O <-> L-alanine-D-glutamate + meso-2,6-Diaminopimelate in the cytosol. L-alanyl-gamma-D-glutamyl-meso-diaminopimelate hydrolase, no gene assigned.
- 1,2-Diacyl-sn-glycerol ditetradecanoyl + ATP <-> ADP + 1,2-ditetradecanoyl-sn-glycerol 3-phosphate in the cytosol. diacylglycerol kinase (n-C14:0) (EC 2.7.1.107), no gene assigned.
- 1-tetradecanoyl-sn-glycerol 3-phosphate + H+ + Myristoyl-ACP <-> 1,2-ditetradecanoyl-sn-glycerol 3-phosphate + ACP in the cytosol. 1-tetradecanoyl-sn-glycerol 3-phosphate O-acyltransferase (n-C14:0) (EC 2.3.1.51), no gene assigned.
- Acyl-[acyl-carrier protein] + Glycerol-3-phosphate <-> 1-Acyl-sn-glycerol 3-phosphate + ACP in the cytosol. acyl-ACP:sn-glycerol-3-phosphate 1-O-acyltransferase (EC 2.3.1.15), encoded by sagt:GBSCOH1_1061 or sagt:GBSCOH1_0021.
- 1-Acyl-sn-glycerol 3-phosphate + Acyl-[acyl-carrier protein] <-> 1,2-diacyl-sn-glycerol 3-phosphate + ACP in the cytosol. acyl-ACP:1-acyl-sn-glycerol-3-phosphate 2-O-acyltransferase (EC 2.3.1.51), encoded by sagt:GBSCOH1_0707.
- H2O <-> 1,2-diacyl-sn-glycerol 3-phosphate in the cytosol. glycoprotein-phosphatidylinositol phosphatidohydrolase (EC 3.1.4.50), no gene assigned.
- SALC + ATP + ACP <-> PPi + AMP in the cytosol. rxn42534_c, no gene assigned.
- ATP + ocdca + ACP <-> PPi + AMP in the cytosol. rxn45209_c, no gene assigned.
- Glycerol-3-phosphate + Myristoyl-ACP <-> ACP + 1-tetradecanoyl-sn-glycerol 3-phosphate in the cytosol. glycerol-3-phosphate acyltransferase (C14:0) (EC 2.3.1.15), no gene assigned.
- ATP + Decanoate + ACP <-> PPi + AMP in the cytosol. rxn42635_c, no gene assigned.
- 18 H+ + 15 Butyryl-ACP + 4 Malonyl-acyl-carrierprotein- <-> 4 CO2 + 4 3-Oxohexanoyl-[acp] + 15 ACP in the cytosol. Butyryl [Acyl Carrier Protein] Malonyl [Acyl Carrier Protein] C Acyltransferase Decarboxylating, no gene assigned.
- Dihydromonacolin L -> 11 NADPH + S-Adenosyl-L-methionine + Acetyl-CoA + 10 H+ + 8 Malonyl-CoA in the cytosol. acyl-CoA:malonyl-CoA C-acyltransferase (decarboxylating, oxoacyl- (EC 2.3.1.161), no gene assigned.
- rRNA + S-Adenosyl-L-methionine <-> rRNA containing N2-methylguanine + S-Adenosyl-homocysteine in the cytosol. S-adenosyl-L-methionine:rRNA (guanine-N2-)-methyltransferase (EC 2.1.1.171, 2.1.1.172, 2.1.1.173), encoded by sagt:GBSCOH1_0436 or mff:MFFC18_28560 or halk:CUU95_12975 or vte:BHY08_09145 or dsf:UWK_00711 or sag:SAG0952 or cate:C2869_14750 or opf:CBP31_11920 or mfe:Mefer_1472 or lali:LA20249_11040.
- S-Adenosyl-L-methionine + tRNA guanine <-> tRNA containing N1-methylguanine + S-Adenosyl-homocysteine + H+ in the cytosol. S-Adenosyl-L-methionine:tRNA (guanine-N1-)-methyltransferase, encoded by bcv:Bcav_2537 or soo:FBF35_04650 or san:gbs1424 or mwo:MWSIV6_0404.
- S-Adenosyl-L-methionine + rRNA <-> rRNA containing N1-methylguanine + S-Adenosyl-homocysteine in the cytosol. S-adenosyl-L-methionine:rRNA (guanine-N1-)-methyltransferase (EC 2.1.1.187, 2.1.1.188, 2.1.1.51), encoded by sag:SAG1778.
- ATP + UDP-MurNAc + L-alanine-D-glutamate-meso-2,6-diaminoheptanedioate <-> ADP + Phosphate + H+ + UDP-N-acetylmuramoyl-L-alanyl-D-gamma-glutamyl-meso-2-6-diaminopimelate in the cytosol. UDP-N-acetylmuramate:L-alanyl-gamma-D-glutamyl-meso-diaminopimelate ligase, no gene assigned.
- CDPglycerol + N-Acetyl-beta-D-mannosaminyl-1,4-N-acetyl-D- glucosaminyldiphosphoundecaprenol -> CMP + Teichoic acid in the cytosol. Teichoic acid biosynthesis, no gene assigned.
- 3-Methyl-2-oxobutanoate -> 2-Oxo-3-hydroxyisovalerate in the cytosol. Dihydroxy-acid dehydratase, mitochondrial, no gene assigned.
- General-Protein-Substrates + H2O <-> 2 Peptides in the cytosol. Flavastacin (EC 3.4.24.-, 3.4.24.76), no gene assigned.
- General-Protein-Substrates <-> L-Arginine + Peptides in the cytosol. RXN0-3261 (EC 3.4.11.-), no gene assigned.
- 4 O2 + 2 L-Arginine + 4 H+ + 3 Reduced-flavodoxins <-> 4 H2O + 2 Citrulline + 2 NO + 3 Oxidized-flavodoxins in the cytosol. rxn40643_c (EC 1.14.14.47), no gene assigned.
- CoA -> Acetyl-CoA + Choline in the cytosol. rxn42256_c (EC 2.3.1.6), no gene assigned.
- L-Valine -> 3-Oxo-2-methylpropanoate in the cytosol. rxn01047, no gene assigned.
- UDP-glucose + 1,2-Diacyl-sn-glycerol ditetradecanoyl <-> UDP + Monoglucosyl-1,2 dimyristoylglycerol in the cytosol. myristoyl-UDP-glucosyltransferase (monoglucosyl), no gene assigned.
- UDP-glucose + Monoglucosyl-1,2 dimyristoylglycerol <-> UDP + Diglucosyl-1,2 dimyristoylglycerol in the cytosol. myristoyl-UDP-glucosyltransferase (diglucosyl), no gene assigned.
- Histamine + ATP + L-Glutamate -> ADP + Phosphate + H+ in the cytosol. rxn40941_c (EC 6.3.2.18), no gene assigned.
- 40 H2O + 40 ATP + N2 + 12 Reduced-ferredoxins <-> 40 ADP + 40 Phosphate + 2 NH3 + 26 H+ + 3 H2 + 12 Oxidized-ferredoxins in the cytosol. rxn41598_c (EC 1.18.6.2), no gene assigned.
- 1,2-dioctadecanoyl-sn-glycerol 3-phosphate + H2O <-> ocdca + 1-octadecanoyl-sn-glycerol 3-phosphate + 2 H+ in the cytosol. Phospholipase A2 (phosphatidate, n-C18:0) (periplasm) (EC 3.1.1.4), no gene assigned.
- H2O + 1-octadecanoyl-sn-glycerol 3-phosphate <-> H+ + Glycerol-3-phosphate + ocdca in the cytosol. Lysophospholipase L1 (2-acylglycerophosphotidate, n-C18:0) (periplasm) (EC 3.1.1.5), no gene assigned.
- Glycerol-3-phosphate + CDP-1,2-dihexadecanoylglycerol <-> CMP + Phosphatidylglycerophosphate dihexadecanoyl in the cytosol. Phosphatidylglycerol synthase (n-C16:0) (EC 2.7.8.5), no gene assigned.
- 2 Phosphatidylglycerol dioctadecanoyl <-> cardiolipin tetraoctadecanoyl + Glycerol in the cytosol. cardiolipin synthase (periplasmic, n-C18:0), no gene assigned.
- cardiolipin tetraoctadecanoyl + H2O <-> 1,2-dioctadecanoyl-sn-glycerol 3-phosphate + Phosphatidylglycerol dioctadecanoyl in the cytosol. cardiolipin hydrolase (periplasm, n-C18:0), no gene assigned.

Genes: mthr:MSTHT_0740, twi:Thewi_2388, nam:NAMH_1049, gba:J421_2715, marn:LN42_03890, asoc:CB4_03438, afl:Aflv_1936, acp:A2cp1_1566, caby:Cabys_1654, anb:ANA_C11942, eaa:I862_02625, pbj:VN24_15505, tjr:TherJR_1765, git:C6V83_07625, sagr:SAIL_4330, sagt:GBSCOH1_0333, aun:AWM73_00700, cdj:BFC22_03470, aeq:AEQU_1161, scg:SCI_1345, stn:STND_1949, srq:SR187_6300, aoe:Clos_2439, roc:HF520_02550, sip:N597_08650, sagt:GBSCOH1_0315, mbry:B1812_01580, kcr:Kcr_1605, amo:Anamo_1093, sag:SAG0879, sag:SAG0878, eex:EZJ17_02505, san:gbs0868, rum:CK1_05510, sags:SaSA20_0362, psf:PSE_3210, sagt:GBSCOH1_0782, tcb:TCARB_0721, bage:BADSM9389_16620, sag:SAG1611, lagg:B0E33_10030, vei:Veis_0353, sagt:GBSCOH1_1335, lpw:LpgJCM5343_16810, sagt:GBSCOH1_1061, sagt:GBSCOH1_0021, sagt:GBSCOH1_0803, bbay:A4V04_10485, lot:AXF11_05490, cpip:CJF12_00870, amw:U370_05005, blau:DQQ01_00290, tav:G4V39_07830, san:gbs2101, lgo:JCM16774_2276, erf:FIU90_05980, sak:SAK_1882, sag:SAG1607, sagt:GBSCOH1_0436, mff:MFFC18_28560, halk:CUU95_12975, vte:BHY08_09145, dsf:UWK_00711, sag:SAG0952, cate:C2869_14750, opf:CBP31_11920, mfe:Mefer_1472, lali:LA20249_11040, sagt:GBSCOH1_0013, bcv:Bcav_2537, soo:FBF35_04650, san:gbs1424, mwo:MWSIV6_0404, oih:OB1415, sag:SAG0881, ckn:Calkro_1927, rsa:RSal33209_0845, xau:Xaut_1400, rpd:RPD_1153, cfm:BJL90_12025, mym:A176_004709, gur:Gura_3828, fer:FNB15_04195, ebw:BWG_0239, bgy:BGLY_4536, sace:GIY23_21310, plul:FOB45_24270, sag:SAG0428, std:SPPN_10495, cdc:CD196_1175, dal:Dalk_2742, sagt:GBSCOH1_0522, kst:KSMBR1_2007, sagl:GBS222_0108, sag:SAG0853, this:HZT40_01845, pbor:BSF38_00473, apak:AP3564_02830, sagt:GBSCOH1_0635, sagt:GBSCOH1_1098, sezo:SeseC_00892, sagt:GBSCOH1_0756, sagr:SAIL_12150, sagt:GBSCOH1_0718, sof:NCTC11214_02786, sagt:GBSCOH1_1009, cbe:Cbei_0735, ag:CAA35093, sag:SAG1180, sagt:GBSCOH1_1084, cst:CLOST_2257, sag:SAG2144, sagt:GBSCOH1_0636, abae:CL176_09770, sag:SAG1744, cni:Calni_0967, sagt:GBSCOH1_1202, sagt:GBSCOH1_0707, sag:SAG1689, nga:Ngar_c06000, brh:RBRH_00476, phh:AFB00_26510, llm:llmg_2331, sagt:GBSCOH1_1236, vbs:EGM51_15505, sagt:GBSCOH1_0336, sst:SSUST3_0748, rhj:HZY79_12550, sgn:SGRA_0649, sagl:GBS222_1167, sag:SAG1326, now:GBF35_11770, sag:SAG1778